De Novo Triacylglycerol Biosynthesis TG(20:1(11Z)/20:2(11Z,14Z)/18:2(9Z,12Z)) (SMP0160121)

Organism: Bos taurus
Category: Metabolite Pathway / Metabolic
Propagated by homology from SMP0034446

Reactions among these elements
1. Dihydroxyacetone phosphate + NADH => Glycerol 3-phosphate + NAD; catalysed by Glycerol-3-phosphate dehydrogenase [NAD(+)], cytoplasmic (GPD1)
2. Gondoyl-CoA + Glycerol 3-phosphate => Coenzyme A + LysoPA(20:1(11Z)/0:0); catalysed by Glycerol-3-phosphate acyltransferase (GNPAT)
3. LysoPA(20:1(11Z)/0:0) + Eicosadienoyl-CoA => Coenzyme A + PA(20:1(11Z)/20:2(11Z,14Z)); catalysed by 1-Acyl-sn-glycerol-3-phosphate acyltransferase (AGPAT1)
4. PA(20:1(11Z)/20:2(11Z,14Z)) + Water => DG(20:1(11Z)/20:2(11Z,14Z)/0:0) + Phosphate; catalysed by Phosphatidate phosphatase
5. DG(20:1(11Z)/20:2(11Z,14Z)/0:0) + Linoleoyl-CoA => TG(20:1(11Z)/20:2(11Z,14Z)/18:2(9Z,12Z)) + Coenzyme A; catalysed by Diacylglycerol O-acyltransferase

Proteins
Glycerol-3-phosphate dehydrogenase [NAD(+)], cytoplasmic (GPD1, Q5EA88)

Metabolites
Coenzyme A; DG(20:1(11Z)/20:2(11Z,14Z)/0:0); Dihydroxyacetone phosphate; Eicosadienoyl-CoA; Glycerol 3-phosphate; Gondoyl-CoA; Hydrogen Ion; Linoleoyl-CoA; LysoPA(20:1(11Z)/0:0); NAD; NADH; PA(20:1(11Z)/20:2(11Z,14Z)); Phosphate; TG(20:1(11Z)/20:2(11Z,14Z)/18:2(9Z,12Z)); Water

Summary
A triglyceride (TG, triacylglycerol, TAG, or triacylglyceride) is an ester derived from glycerol and three fatty acids. Triglycerides are the main constituents of body fat in humans and other animals, as well as vegetable fat. They are also present in the blood to enable the bidirectional transference of adipose fat and blood glucose from the liver, and are a major component of human skin oils. (Wikipedia) De novo biosynthesis of triglycerides is also known as the phosphatidic acid pathway, and it is mainly associated with the liver and adipose tissue. All membrane-localized enzymes are coloured dark green in the image. First, dihydroxyacetone phosphate (or glycerone phosphate) from glycolysis is used by the cytosolic enzyme glycerol-3-phosphate dehydrogenase [NAD(+)] to synthesize sn-glycerol 3-phosphate. Second, the mitochondrial outer membrane enzyme glycerol-3-phosphate acyltransferase esterifies an acyl-group to the sn-1 position of sn-glycerol 3-phosphate to form 1-acyl-sn-glycerol 3-phosphate (lysophosphatidic acid or LPA). The next three steps are localized to the endoplasmic reticulum membrane. The enzyme 1-acyl-sn-glycerol-3-phosphate acyltransferase converts LPA into phosphatidic acid (1,2-diacyl-sn-glycerol 3-phosphate) by esterifying an acyl-group to the sn-2 position of the glycerol backbone. Next, magnesium-dependent phosphatidate phosphatase catalyzes the conversion of phosphatidic acid into diacylglycerol. Last, the enzyme diacylglycerol O-acyltransferase synthesizes triacylglycerol from diacylglycerol and a fatty acyl-CoA.

References
PMID 16305752, PMID 16276094, PMID 11860120, PMID 19393038, PMID 11827942, PMID 12077321